One subsystem of blankName (saracardoso/Metabolic_Models), a genome-scale metabolic model of Homo sapiens: 572 reactions and 55 genes (part 1 of 4).

1. uptake of 1-OH-midazolam-glucuronide into hepatocytes
   1'-OH-midazolam-glucuronide [extracellular] → 1'-OH-midazolam-glucuronide [cytosol]
   Evidence: PMID 17498391 Closed in the default model.

2. beta oxidation of 3-S-hydroxy-pravastatin-CoA to tatranor-CoA derivative in hepatocytes, mitochondria, EC 1.3.99.-, 4.2.1.17, 1.1.1.211, 2.3.1.16
   2 CoA + 2 FAD + 2 H2O + 2 NAD+ + 3'-S-hydroxy-pravastatin-CoA → 2 acetyl-CoA + 2 FADH2 + 2 H+ + 2 NADH + O2 + 3'-S-hydroxy-pravastatin-tetranor-CoA  (mitochondria)
   Genes: ACADVL or HADHA or HADHB
   Evidence: PMID 1680649

3. 3HPVSTETCOAitm
   3'-S-hydroxy-pravastatin-tetranor-CoA [mitochondria] ⇌ 3'-S-hydroxy-pravastatin-tetranor-CoA [cytosol]

4. 3HPVSTEThc
   H2O + 3'-S-hydroxy-pravastatin-tetranor-CoA → CoA + H+ + 3'-S-hydroxy-pravastatin-tetranor  (cytosol)

5. efflux of 3-S-hydroxy-pravastatin-tetranor into bile
   ATP [cytosol] + H2O [cytosol] + 3'-S-hydroxy-pravastatin-tetranor [cytosol] → ADP [cytosol] + H+ [cytosol] + Pi [cytosol] + 3'-S-hydroxy-pravastatin-tetranor [extracellular]
   Genes: ABCC2 or ABCB11 or ABCG2
   Evidence: PMID 16714062, 17177112 Closed in the default model.

6. exit of 3-S-hydroxy-pravastatin-tetranor into hepatic vein
   3'-S-hydroxy-pravastatin-tetranor [cytosol] ⇌ 3'-S-hydroxy-pravastatin-tetranor [extracellular]
   Evidence: PMID 1680649, 11192473, 9804052, 16714062, 18563955

7. formation of 3-methoxy-acetaminophen in hepatocytes
   SAM + 3-hydroxy-acetaminophen → H+ + SAH + 3-methoxy-acetaminophen  (cytosol)
   Evidence: PMID 6705983, 3936286, 12418493 Closed in the default model.

8. sulphation of 3-methoxy-acetaminophen in hepatocytes
   PAPS + SAH + 3-methoxy-acetaminophen → PAP + SAM + sulphate-conjugate-3-methoxy-acetaminophen  (cytosol)
   Evidence: PMID 1026559, 11215692 Closed in the default model.

9. efflux of sulphate-conjugate-3-methoxy-acetaminophen into hepatic vein
   ATP [cytosol] + H2O [cytosol] + sulphate-conjugate-3-methoxy-acetaminophen [cytosol] → ADP [cytosol] + H+ [cytosol] + Pi [cytosol] + sulphate-conjugate-3-methoxy-acetaminophen [extracellular]
   Evidence: PMID 1026559, 11215692 Closed in the default model.

10. 3MEACMPitr
   3-methoxy-acetaminophen [cytosol] → 3-methoxy-acetaminophen [endoplasmic reticulum] Closed in the default model.

11. glucuronidation of 3-methoxy-acetaminophen in hepatocytes, EC 2.4.1.17
   SAH + UDP-glucuronate + 3-methoxy-acetaminophen → SAM + UDP + glucuronide-conjugate of 3-methoxy-acetaminophen  (endoplasmic reticulum)
   Genes: UGT1A6 or UGT1A9 or UGT1A1
   Evidence: PMID 1026559, 11215692 Closed in the default model.

12. efflux of 3-OH-acetaminophen into hepatic vein
   ATP [cytosol] + H2O [cytosol] + 3-hydroxy-acetaminophen [cytosol] → ADP [cytosol] + H+ [cytosol] + Pi [cytosol] + 3-hydroxy-acetaminophen [extracellular]
   Evidence: PMID 1026559, 11215692 Closed in the default model.

13. oxidation of 3-alpha-iso-pravastatin to 5,6-epoxy-3-alpha-iso-pravastatin in hepatocytes, EC 1.14.13.-
   H+ + NADPH + O2 + 3-alpha-iso-pravastatin → H2O + NADP+ + 5,6-epoxy-3-alpha-iso-pravastatin  (endoplasmic reticulum)
   Genes: CYP3A4
   Evidence: PMID 9929499, 1680649, 9804052, 11192474 Closed in the default model.

14. 56EPPVSitr
   5,6-epoxy-3-alpha-iso-pravastatin [endoplasmic reticulum] → 5,6-epoxy-3-alpha-iso-pravastatin [cytosol] Closed in the default model.

15. efflux of 5,6-epoxy-3-alpha-iso-pravastatin into bile
   ATP [cytosol] + H2O [cytosol] + 5,6-epoxy-3-alpha-iso-pravastatin [cytosol] → ADP [cytosol] + H+ [cytosol] + Pi [cytosol] + 5,6-epoxy-3-alpha-iso-pravastatin [extracellular]
   Genes: ABCC2 or ABCB11 or ABCG2
   Evidence: PMID 16714062, 17177112 Closed in the default model.

16. exit of 5,6-epoxy-3-alpha-iso-pravastatin into hepatic vein
   5,6-epoxy-3-alpha-iso-pravastatin [cytosol] → 5,6-epoxy-3-alpha-iso-pravastatin [extracellular]
   Evidence: PMID 1680649, 11192473, 9804052, 16714062, 18563955 Closed in the default model.

17. exit of 5-hydroxy-fluvastatin-glucuronide into hepatic vein for excretion in urine
   5-hydroxy-fluvastatin-glucuronide [cytosol] → 5-hydroxy-fluvastatin-glucuronide [extracellular]
   Evidence: PMID 8104114, 11368292 Closed in the default model.

18. conversion of 6-beta-carboxy simvastatin lactone to acid form, EC 3.1.1.2
   H2O + 6'-beta-carboxy-simvastatin-lactone form → H+ + 6'-beta-carboxy-simvastatin-acid form  (cytosol)
   Genes: PON3
   Evidence: PMID 1976071, 9321523

19. efflux of 6-beta-carboxy-simvastatin-acid form into bile
   ATP [cytosol] + H2O [cytosol] + 6'-beta-carboxy-simvastatin-acid form [cytosol] → ADP [cytosol] + H+ [cytosol] + Pi [cytosol] + 6'-beta-carboxy-simvastatin-acid form [extracellular]

20. uptake of 6-beta-hydroxy-lovastatin by hepatocytes
   6'-beta-hydroxy-lovastatin lactone form [extracellular] ⇌ 6'-beta-hydroxy-lovastatin lactone form [cytosol]
   Evidence: PMID 16714062, 19785645

21. conversion of lactone form of 6-beta-hydroxy-lovastatin to acid form, EC 3.1.1.2
   H2O + 6'-beta-hydroxy-lovastatin lactone form → H+ + 6'-beta-hydroxy-lovastatin-acid form  (cytosol)
   Genes: PON3
   Evidence: PMID 7905377

22. acid catalyzed rearrangement of 6-beta-hydroxy-lovastatin-acid form
   6'-beta-hydroxy-lovastatin-acid form → 3'-hydroxy-iso-delta-4',5'-hydroxy acid form of lovastatin  (cytosol)
   Evidence: PMID 7905377

23. release of 3-hydroxy-iso-delta-4,5-hydroxy acid form of lovastatin into bile
   ATP [cytosol] + H2O [cytosol] + 3'-hydroxy-iso-delta-4',5'-hydroxy acid form of lovastatin [cytosol] → ADP [cytosol] + H+ [cytosol] + Pi [cytosol] + 3'-hydroxy-iso-delta-4',5'-hydroxy acid form of lovastatin [extracellular]
   Genes: ABCB1

24. conversion of 6-beta-hydroxy-methyl simvastatin lactone to acid form, EC 3.1.1.2
   H2O + 6'-beta-hydroxy-methyl-simvastatin-lactone form → H+ + 6'-beta-hydroxy-methyl-simvastatin-acid form  (cytosol)
   Genes: PON3
   Evidence: PMID 1976071, 9321523

25. efflux of 6-beta-hydroxy-methyl-simvastatin-acid into bile
   ATP [cytosol] + H2O [cytosol] + 6'-beta-hydroxy-methyl-simvastatin-acid form [cytosol] → ADP [cytosol] + H+ [cytosol] + Pi [cytosol] + 6'-beta-hydroxy-methyl-simvastatin-acid form [extracellular]

26. uptake of 6-exomethylene-lovastatin by hepatocytes
   6'-exomethylene-lovastatin lactone form [extracellular] ⇌ 6'-exomethylene-lovastatin lactone form [cytosol]
   Evidence: PMID 16714062, 19785645

27. conversion of lactone form of 6-exomethylene-lovastatin to acid form, EC 3.1.1.2
   H2O + 6'-exomethylene-lovastatin lactone form → H+ + 6'-exomethylene-lovastatin-acid form  (cytosol)
   Genes: PON3
   Evidence: PMID 9929499, 15772423, 1929403

28. release of 6-exomethylene-lovastatin-acid form into bile
   ATP [cytosol] + H2O [cytosol] + 6'-exomethylene-lovastatin-acid form [cytosol] → ADP [cytosol] + H+ [cytosol] + Pi [cytosol] + 6'-exomethylene-lovastatin-acid form [extracellular]
   Genes: ABCB1

29. exit of 6-hydroxy-fluvastatin-glucuronide into hepatic vein for excretion in urine
   6-hydroxy-fluvastatin-glucuronide [cytosol] → 6-hydroxy-fluvastatin-glucuronide [extracellular]
   Evidence: PMID 8104114, 11368292 Closed in the default model.

30. efflux of 6-hydroxy-fluvastatin into bile for excretion into faeces
   ATP [cytosol] + H2O [cytosol] + 6-hydroxy-fluvastatin [cytosol] → ADP [cytosol] + H+ [cytosol] + Pi [cytosol] + 6-hydroxy-fluvastatin [extracellular] Closed in the default model.

31. oxidation of 3-alpha-iso-pravastatin to 7-hydroxy-3-alpha-iso-pravastatin in hepatocytes, EC 1.14.13.-
   H+ + NADPH + O2 + 3-alpha-iso-pravastatin → H2O + NADP+ + 7-hydroxy-3-alpha-iso-pravastatin  (endoplasmic reticulum)
   Genes: CYP3A4
   Evidence: PMID 9929499, 1680649, 9804052, 11192474 Closed in the default model.

32. 7HPVSitr
   7-hydroxy-3-alpha-iso-pravastatin [endoplasmic reticulum] → 7-hydroxy-3-alpha-iso-pravastatin [cytosol] Closed in the default model.

33. efflux of 7-hydroxy-3-alpha-iso-pravastatin into bile
   ATP [cytosol] + H2O [cytosol] + 7-hydroxy-3-alpha-iso-pravastatin [cytosol] → ADP [cytosol] + H+ [cytosol] + Pi [cytosol] + 7-hydroxy-3-alpha-iso-pravastatin [extracellular]
   Genes: ABCC2 or ABCB11 or ABCG2
   Evidence: PMID 16714062, 17177112 Closed in the default model.

34. exit of 7-hydroxy-3-alpha-iso-pravastatin into hepatic vein
   7-hydroxy-3-alpha-iso-pravastatin [cytosol] → 7-hydroxy-3-alpha-iso-pravastatin [extracellular]
   Evidence: PMID 1680649, 11192473, 9804052, 16714062, 18563955 Closed in the default model.

35. uptake of allopurinol by the enterocytes
   H+ [extracellular] + allopurinol [extracellular] → H+ [cytosol] + allopurinol [cytosol]
   Genes: SLC28A3
   Evidence: PMID 17655371 Closed in the default model.

36. oxidation of allopurinol to oxypurinol in hepatocytes, EC 1.17.3.2, 1.2.3.1
   H2O + O2 + allopurinol → H2O2 + oxypurinol  (cytosol)
   Genes: AOX1 or XDH
   Evidence: PMID 17655371

37. conjugation of oxypurinol to oxypurinol-1-riboside
   oxypurinol + udp-ribose → H+ + UDP + oxypurinol-1-riboside  (cytosol)
   Evidence: PMID 17655371 Closed in the default model.

38. release of oxypurinol-1-riboside into hepatic vein
   oxypurinol-1-riboside [cytosol] → oxypurinol-1-riboside [extracellular]
   Evidence: PMID 17655371 Closed in the default model.

39. conjugation of oxypurinol to oxypurinol-7-riboside
   oxypurinol + udp-ribose → H+ + UDP + oxypurinol-7-riboside  (cytosol)
   Evidence: PMID 17655371 Closed in the default model.

40. release of oxypurinol-7-riboside into hepatic vein
   oxypurinol-7-riboside [cytosol] → oxypurinol-7-riboside [extracellular]
   Evidence: PMID 17655371 Closed in the default model.

41. uptake of oxypurinol by hepatocytes
   oxypurinol [extracellular] ⇌ oxypurinol [cytosol]
   Genes: SLC22A7
   Evidence: PMID 17655371

42. release of oxypurinol into portal blood
   H+ [cytosol] + oxypurinol [cytosol] → H+ [extracellular] + oxypurinol [extracellular]
   Evidence: PMID 17655371 Closed in the default model.

43. uptake of allopurinol by the hepatocytes
   allopurinol [extracellular] ⇌ allopurinol [cytosol]
   Genes: SLC22A7
   Evidence: PMID 17655371

44. uptake of allopurinol by the enterocytes
   Na+ [extracellular] + allopurinol [extracellular] → Na+ [cytosol] + allopurinol [cytosol]
   Genes: SLC28A2 or SLC28A1 or SLC28A3
   Evidence: PMID 14625347, 17722647 Closed in the default model.

45. efflux of AM1Ac-cyclosporine into hepatic vein
   AM1Ac (cyclosporine) [cytosol] → AM1Ac (cyclosporine) [extracellular]
   Evidence: PMID 1788988, 8361996, 8595701, 3276417 Closed in the default model.

46. efflux of AM1c-glucuronide into bile
   ATP [cytosol] + H2O [cytosol] + AM1c-glucuronide (cyclosporine) [cytosol] → ADP [cytosol] + H+ [cytosol] + Pi [cytosol] + AM1c-glucuronide (cyclosporine) [extracellular]
   Evidence: PMID 8361996, 8595701, 3276417, 1788988 Closed in the default model.

47. release of S-carboxy ibuprofen glucuronide into hepatic vein
   S-carboxy ibuprofen glucuronide [cytosol] → S-carboxy ibuprofen glucuronide [extracellular]
   Evidence: PMID 9515184 Closed in the default model.

48. de-lactonization of cerivastatin-M31 to cerivastatin-M23 in hepatocytes
   H+ + H2O + SAH + cerivastatin-M31 → SAM + cerivastatin-M23  (cytosol)
   Evidence: PMID 9172950, 11950779, 15801541 Closed in the default model.

49. efflux of cerivastatin-M23 into bile
   ATP [cytosol] + H2O [cytosol] + cerivastatin-M23 [cytosol] → ADP [cytosol] + H+ [cytosol] + Pi [cytosol] + cerivastatin-M23 [extracellular]
   Genes: ABCG2 Closed in the default model.

50. exit of cerivastatin-M23 into hepatic vein
   cerivastatin-M23 [cytosol] → cerivastatin-M23 [extracellular]
   Evidence: PMID 10976657 Closed in the default model.

51. exit of deoxy-fluvastatin-dinor into hepatic vein for excretion in urine
   deoxy-fluvastatin-dinor [cytosol] → deoxy-fluvastatin-dinor [extracellular]
   Evidence: PMID 8104114, 11368292 Closed in the default model.

52. efflux of N-desisopropyl-fluvastatin into bile for excretion into faeces
   ATP [cytosol] + H2O [cytosol] + N-desisopropyl-fluvastatin [cytosol] → ADP [cytosol] + H+ [cytosol] + Pi [cytosol] + N-desisopropyl-fluvastatin [extracellular] Closed in the default model.

53. efflux of 31-O-Desmethyl,19-Hydroxy,37, 39-Epoxy-tacrolimus into bile
   ATP [cytosol] + H2O [cytosol] + 31-O-Desmethyl,19-Hydroxy,37, 39-Epoxy-tacrolimus [cytosol] → ADP [cytosol] + H+ [cytosol] + Pi [cytosol] + 31-O-Desmethyl,19-Hydroxy,37, 39-Epoxy-tacrolimus [extracellular]
   Evidence: PMID 10348790, 17965516, 12190331, 7534100 Closed in the default model.

54. exit of 31-O-Desmethyl,19-Hydroxy,37, 39-Epoxy-tacrolimus into hepatic vein
   31-O-Desmethyl,19-Hydroxy,37, 39-Epoxy-tacrolimus [cytosol] → 31-O-Desmethyl,19-Hydroxy,37, 39-Epoxy-tacrolimus [extracellular]
   Evidence: PMID 10348790, 17965516, 12190331, 7534100 Closed in the default model.

55. exit of des-isopropyl-dihydro-fluvastatin-tetranor-glucuronide into hepatic vein for excretion in urine
   des-isopropyl-dihydro-fluvastatin-tetranor-glucuronide [cytosol] → des-isopropyl-dihydro-fluvastatin-tetranor-glucuronide [extracellular]
   Evidence: PMID 8104114, 11368292 Closed in the default model.

56. exit of des-isopropyl-dihydro-fluvastatin-tetranor into hepatic vein for excretion in urine
   des-isopropyl-dihydro-fluvastatin-tetranor [cytosol] → des-isopropyl-dihydro-fluvastatin-tetranor [extracellular]
   Evidence: PMID 8104114, 11368292 Closed in the default model.

57. efflux of glucuronide-conjugate of 3-methoxy-acetaminophen into hepatic vein
   ATP [cytosol] + H2O [cytosol] + glucuronide-conjugate of 3-methoxy-acetaminophen [cytosol] → ADP [cytosol] + H+ [cytosol] + Pi [cytosol] + glucuronide-conjugate of 3-methoxy-acetaminophen [extracellular]
   Evidence: PMID 1026559, 11215692 Closed in the default model.

58. efflux of glucuronide-thiomethyl-acetaminophen conjugate into hepatic vein
   ATP [cytosol] + H2O [cytosol] + glucuronide-thiomethyl-acetaminophen conjugate [cytosol] → ADP [cytosol] + H+ [cytosol] + Pi [cytosol] + glucuronide-thiomethyl-acetaminophen conjugate [extracellular]
   Evidence: PMID 1026559, 11215692 Closed in the default model.

59. uptake of ibuprofen-R into hepatocytes
   urate [cytosol] + ibuprofen-R [extracellular] → urate [extracellular] + ibuprofen-R [cytosol]
   Evidence: PMID 9918568, 21389119, 10462545, 18309312, 12883891 Closed in the default model.

60. uptake of ibuprofen-S into hepatocytes
   urate [cytosol] + ibuprofen-S [extracellular] ⇌ urate [extracellular] + ibuprofen-S [cytosol]
   Evidence: PMID 9918568, 21389119, 10462545, 18309312, 12883891

61. biliary excretion of ibuprofen from hepatocytes
   ATP [cytosol] + H2O [cytosol] + ibuprofen-S [cytosol] → ADP [cytosol] + H+ [cytosol] + Pi [cytosol] + ibuprofen-S [extracellular]
   Evidence: PMID 20032540 Closed in the default model.

62. passive diffusion of ibuprofen_S
   ibuprofen-S [extracellular] → ibuprofen-S [cytosol]
   Evidence: PMID 20726987 Closed in the default model.

63. IBUP_Sitr
   ibuprofen-S [cytosol] → ibuprofen-S [endoplasmic reticulum] Closed in the default model.

64. glucuronidation of ibuprofen in hepatocytes, EC 2.4.1.17
   UDP-glucuronate + ibuprofen-S → UDP + ibuprofen acyl glucuronide  (endoplasmic reticulum)
   Genes: UGT2B7 or UGT1A9 or UGT1A3
   Evidence: PMID 21862693, 11154740, 10836148, 20926620 Closed in the default model.

65. IBUPGLUCitr
   ibuprofen acyl glucuronide [endoplasmic reticulum] → ibuprofen acyl glucuronide [cytosol] Closed in the default model.

66. release of iboprofen acyl glucuronides into the portal blood
   ATP [cytosol] + H2O [cytosol] + ibuprofen acyl glucuronide [cytosol] → ADP [cytosol] + H+ [cytosol] + Pi [cytosol] + ibuprofen acyl glucuronide [extracellular]
   Evidence: PMID 19889793 Closed in the default model.

67. uptake of ibuprofen acyl glucuronide into hepatocytes
   ibuprofen acyl glucuronide [extracellular] → ibuprofen acyl glucuronide [cytosol] Closed in the default model.

68. oxidation of S-ibuprofen to 1-hydroxy ibuprofen, EC 1.14.13.-
   H+ + NADPH + O2 + ibuprofen-S → H2O + NADP+ + 1-hydroxy S-ibuprofen  (endoplasmic reticulum)
   Genes: CYP2C9
   Evidence: PMID 12296989 Closed in the default model.

69. glucuronidation of 1-hydroxy ibuprofen, EC 2.4.1.17
   UDP-glucuronate + 1-hydroxy S-ibuprofen → UDP + 1-hydroxy S-ibuprofen-glucuronide  (endoplasmic reticulum)
   Genes: UGT2B7 or UGT1A9 or UGT1A3
   Evidence: PMID 9515184 Closed in the default model.

70. 1HIBUPGLUitr
   1-hydroxy S-ibuprofen-glucuronide [endoplasmic reticulum] → 1-hydroxy S-ibuprofen-glucuronide [cytosol] Closed in the default model.

71. release of 1-hydroxy S-ibuprofen-glucuronide into hepatic vein
   1-hydroxy S-ibuprofen-glucuronide [cytosol] → 1-hydroxy S-ibuprofen-glucuronide [extracellular]
   Evidence: PMID 9515184 Closed in the default model.

72. 1HIBUP_Sitr
   1-hydroxy S-ibuprofen [endoplasmic reticulum] → 1-hydroxy S-ibuprofen [cytosol] Closed in the default model.

73. release of 1-hydroxy-ibuprofen into hepatic vein
   1-hydroxy S-ibuprofen [cytosol] → 1-hydroxy S-ibuprofen [extracellular]
   Evidence: PMID 9515184 Closed in the default model.

74. oxidation of S-ibuprofen to 2-hydroxy-ibuprofen in heaptocytes, EC 1.14.13.-, 1.14.14.1
   H+ + NADPH + O2 + ibuprofen-S → H2O + NADP+ + 2-hydroxy-S-ibuprofen  (endoplasmic reticulum)
   Genes: CYP2C9 or CYP2C8 or CYP3A4 or CYP2C19
   Evidence: PMID 9296349, 12296989, 18787056 Closed in the default model.

75. glucuronidation of S-2-hydroxy ibuprofen, EC 2.4.1.17
   UDP-glucuronate + 2-hydroxy-S-ibuprofen → UDP + 2-hydroxy S-ibuprofen-glucuronide  (endoplasmic reticulum)
   Genes: UGT2B7 or UGT1A9 or UGT1A3
   Evidence: PMID 9515184 Closed in the default model.

76. 2HIBUPGLUC_Sitr
   2-hydroxy S-ibuprofen-glucuronide [endoplasmic reticulum] → 2-hydroxy S-ibuprofen-glucuronide [cytosol] Closed in the default model.

77. release of 2-hydroxy S-ibuprofen-glucuronide into hepatic vein
   2-hydroxy S-ibuprofen-glucuronide [cytosol] → 2-hydroxy S-ibuprofen-glucuronide [extracellular]
   Evidence: PMID 9515184 Closed in the default model.

78. 2HIBUP_Sitr
   2-hydroxy-S-ibuprofen [endoplasmic reticulum] → 2-hydroxy-S-ibuprofen [cytosol] Closed in the default model.

79. release of S-2-hydroxy-ibuprofen into hepatic vein
   2-hydroxy-S-ibuprofen [cytosol] → 2-hydroxy-S-ibuprofen [extracellular]
   Evidence: PMID 9515184 Closed in the default model.

80. oxidation of S-ibuprofen to 3-hydroxy-ibuprofen in heaptocytes, EC 1.14.13.-, 1.14.14.1
   H+ + NADPH + O2 + ibuprofen-S → H2O + NADP+ + 3-hydroxy S-ibuprofen  (endoplasmic reticulum)
   Genes: CYP2C9 or CYP2C8 or CYP3A4 or CYP2C19
   Evidence: PMID 9296349, 18787056 Closed in the default model.

81. glucuronidation of S-3-hydroxy ibuprofen, EC 2.4.1.17
   UDP-glucuronate + 3-hydroxy S-ibuprofen → UDP + 3-hydroxy S-ibuprofen-glucuronide  (endoplasmic reticulum)
   Genes: UGT2B7 or UGT1A9 or UGT1A3
   Evidence: PMID 9515184 Closed in the default model.

82. 3HIBUPGLUC_Sitr
   3-hydroxy S-ibuprofen-glucuronide [endoplasmic reticulum] → 3-hydroxy S-ibuprofen-glucuronide [cytosol] Closed in the default model.

83. release of 3-hydroxy S-ibuprofen-glucuronide into hepatic vein
   3-hydroxy S-ibuprofen-glucuronide [cytosol] → 3-hydroxy S-ibuprofen-glucuronide [extracellular]
   Evidence: PMID 9515184 Closed in the default model.

84. 3HIBUP_Sitr
   3-hydroxy S-ibuprofen [endoplasmic reticulum] → 3-hydroxy S-ibuprofen [cytosol] Closed in the default model.

85. release of S-3-hydroxy-ibuprofen into hepatic vein
   3-hydroxy S-ibuprofen [cytosol] → 3-hydroxy S-ibuprofen [extracellular]
   Evidence: PMID 9515184 Closed in the default model.

86. oxidation of S-3-hydroxy ibuprofen to S-carboxy ibuprofen, EC 1.14.13.-
   O2 + 3-hydroxy S-ibuprofen → H+ + H2O + S-carboxy ibuprofen  (cytosol)
   Genes: CYP2C9
   Evidence: PMID 9515184, 12296989, 9296349 Closed in the default model.

87. release of S-carboxy ibuprofen into hepatic vein
   S-carboxy ibuprofen [cytosol] → S-carboxy ibuprofen [extracellular]
   Evidence: PMID 9515184 Closed in the default model.

88. CARIBUP_Sitr
   S-carboxy ibuprofen [cytosol] → S-carboxy ibuprofen [endoplasmic reticulum] Closed in the default model.

89. glucuronidation of S-carboxy ibuprofen, EC 2.4.1.17
   UDP-glucuronate + S-carboxy ibuprofen → UDP + S-carboxy ibuprofen glucuronide  (endoplasmic reticulum)
   Genes: UGT2B7 or UGT1A9 or UGT1A3
   Evidence: PMID 9515184 Closed in the default model.

90. thioesterification of ibuprofen_R in hepatocytes, EC 6.2.1.3
   ATP + CoA + ibuprofen-R → AMP + PPi + ibuprofen-CoA-R form  (cytosol)
   Genes: ACSL1
   Evidence: PMID 10725307, 1859831, 8381432, 18988084

91. chiral conversion of R to S form of iburpofen in hepatocytes, EC 5.1.99.4
   ibuprofen-CoA-R form ⇌ ibuprofen-CoA-S form  (cytosol)
   Genes: AMACR
   Evidence: PMID 8381432, 19949916

92. hydrolysis of ibuprofen-CoA in hepatocytes, EC 3.1.2.2, 3.1.2.27, 3.1.2.-
   H2O + ibuprofen-CoA-S form → CoA + H+ + ibuprofen-S  (cytosol)
   Genes: ACOT8 or ACOT2 or ACOT11 or ACOT4
   Evidence: PMID 9299485

93. taurine conjugation of S-ibuprofen
   taurine + ibuprofen-CoA-S form → CoA + H+ + taurine conjugate of S-ibuprofen  (cytosol) Closed in the default model.

94. release of taurine conjugate of S-ibuprofen into hepatic vein
   taurine conjugate of S-ibuprofen [cytosol] → taurine conjugate of S-ibuprofen [extracellular]
   Evidence: PMID 9515184 Closed in the default model.

95. passive diffusion of ibuprofen_R
   ibuprofen-R [extracellular] ⇌ ibuprofen-R [cytosol]
   Evidence: PMID 20726987

96. IBUP_Ritr
   ibuprofen-R [cytosol] → ibuprofen-R [endoplasmic reticulum] Closed in the default model.

97. oxidation of R-ibuprofen to 2-hydroxy-ibuprofen in heaptocytes, EC 1.14.13.-, 1.14.14.1
   H+ + NADPH + O2 + ibuprofen-R → H2O + NADP+ + 2-hydroxy-R-ibuprofen  (endoplasmic reticulum)
   Genes: CYP2C9 or CYP2C8 or CYP3A4 or CYP2C19
   Evidence: PMID 9296349, 18787056 Closed in the default model.

98. 2HIBUP_Ritr
   2-hydroxy-R-ibuprofen [endoplasmic reticulum] → 2-hydroxy-R-ibuprofen [cytosol] Closed in the default model.

99. release of R-2-hydroxy-ibuprofen into hepatic vein
   2-hydroxy-R-ibuprofen [cytosol] → 2-hydroxy-R-ibuprofen [extracellular]
   Evidence: PMID 9515184 Closed in the default model.

100. oxidation of R-ibuprofen to 3-hydroxy-ibuprofen in heaptocytes, EC 1.14.13.-, 1.14.14.1
   H+ + NADPH + O2 + ibuprofen-R → H2O + NADP+ + 3-hydroxy R-ibuprofen  (endoplasmic reticulum)
   Genes: CYP2C9 or CYP2C8 or CYP3A4 or CYP2C19
   Evidence: PMID 9296349, 18787056 Closed in the default model.

101. 3HIBUP_Ritr
   3-hydroxy R-ibuprofen [endoplasmic reticulum] → 3-hydroxy R-ibuprofen [cytosol] Closed in the default model.

102. release of R-3-hydroxy-ibuprofen into hepatic vein
   3-hydroxy R-ibuprofen [cytosol] → 3-hydroxy R-ibuprofen [extracellular]
   Evidence: PMID 9515184 Closed in the default model.

103. oxidation of R-3-hydroxy ibuprofen to R-carboxy ibuprofen, EC 1.14.13.-
   O2 + 3-hydroxy R-ibuprofen → H+ + H2O + R-carboxy ibuprofen  (cytosol)
   Genes: CYP2C9
   Evidence: PMID 9515184, 12296989, 9296349 Closed in the default model.

104. release of R-carboxy ibuprofen into hepatic vein
   R-carboxy ibuprofen [cytosol] → R-carboxy ibuprofen [extracellular]
   Evidence: PMID 9515184 Closed in the default model.

105. uptake of Losartan-E3174 into hepatocytes via diffusion
   Losartan-E3174/ losartan-M6 [extracellular] → Losartan-E3174/ losartan-M6 [cytosol]
   Evidence: PMID 16029066 Closed in the default model.

106. efflux of Losartan-N1-glucuronide into hepatic vein
   Losartan-N1-glucuronide [cytosol] → Losartan-N1-glucuronide [extracellular]
   Evidence: PMID 9918907, 16029066, 9518174, 1352222 Closed in the default model.

107. efflux of Losartan-M1 into hepatic vein
   Losartan-M1 [cytosol] → Losartan-M1 [extracellular]
   Evidence: PMID 9918907, 16029066, 9518174, 1352222 Closed in the default model.

108. efflux of Losartan-M2 into hepatic vein
   Losartan-M2 [cytosol] → Losartan-M2 [extracellular]
   Evidence: PMID 9918907, 16029066, 9518174, 1352222 Closed in the default model.

109. efflux of Losartan-M4 (glucuronide derivative) into hepatic vein
   Losartan-M4 (glucuronide derivative) [cytosol] → Losartan-M4 (glucuronide derivative) [extracellular]
   Evidence: PMID 9918907, 16029066, 9518174, 1352222 Closed in the default model.

110. efflux of Losartan-M5 into hepatic vein
   Losartan-M5 [cytosol] → Losartan-M5 [extracellular]
   Evidence: PMID 9918907, 16029066, 9518174, 1352222 Closed in the default model.

111. uptake of Losartan-N2-glucuronide / Losartan-M7 into hepatocytes via diffusion
   Losartan-N2-glucuronide / Losartan-M7 [extracellular] → Losartan-N2-glucuronide / Losartan-M7 [cytosol]
   Evidence: PMID 16029066 Closed in the default model.

112. efflux of N-desmethyl-rosuvastatin into bile
   ATP [cytosol] + H2O [cytosol] + N-desmethyl-rosuvastatin [cytosol] → ADP [cytosol] + H+ [cytosol] + Pi [cytosol] + N-desmethyl-rosuvastatin [extracellular]
   Genes: ABCG2 Closed in the default model.

113. oxidation of nifepine to nitropyridine metabolite in hepatocytes
   NADP+ + nifedipine → H+ + NADPH + Nitropyridine metabolite of nifedipine  (cytosol)
   Evidence: PMID 3203042, 12814972, 3609112 Closed in the default model.

114. exit of nitropyridine metabolite of nifedipine into portal vein
   Nitropyridine metabolite of nifedipine [cytosol] ⇌ Nitropyridine metabolite of nifedipine [extracellular]
   Evidence: PMID 3203042

115. NFDNPYitr
   Nitropyridine metabolite of nifedipine [cytosol] ⇌ Nitropyridine metabolite of nifedipine [endoplasmic reticulum]

116. demethylation of nitropyridine metabolite of nifedipine in hepatocytes
   SAH + Nitropyridine metabolite of nifedipine → SAM + acid metabolite of nifedipine  (endoplasmic reticulum)
   Evidence: PMID 3203042, 12814972, 3609112

117. oxidation of acid metabolite of nifedipine in hepatocytes, EC 1.14.13.-, 1.14.14.1
   H+ + NADPH + O2 + acid metabolite of nifedipine → H2O + NADP+ + hydroxy metabolite of nifedipine  (endoplasmic reticulum)
   Genes: CYP3A5 or CYP3A4
   Evidence: PMID 3203042, 12814972, 3609112

118. NFDOHitr
   hydroxy metabolite of nifedipine [endoplasmic reticulum] ⇌ hydroxy metabolite of nifedipine [cytosol]

119. lactonization of hydroxy metabolite of nifedipine in hepatocytes
   H+ + hydroxy metabolite of nifedipine → H2O + lactone form of nifedipine  (cytosol)
   Evidence: PMID 3203042, 12814972, 3609112 Closed in the default model.

120. exit of lactone form of nifedipine into portal vein
   lactone form of nifedipine [cytosol] → lactone form of nifedipine [extracellular]
   Evidence: PMID 3203042 Closed in the default model.

121. exit of hydroxy metabolite of nifedipine into portal vein
   hydroxy metabolite of nifedipine [cytosol] ⇌ hydroxy metabolite of nifedipine [extracellular]
   Evidence: PMID 3203042

122. NFDACitr
   acid metabolite of nifedipine [endoplasmic reticulum] → acid metabolite of nifedipine [cytosol] Closed in the default model.

123. exit of acid metabolite of nifedipine into portal vein
   acid metabolite of nifedipine [cytosol] → acid metabolite of nifedipine [extracellular]
   Evidence: PMID 3203042 Closed in the default model.

124. efflux of pitavastatin-M3 into bile
   ATP [cytosol] + H2O [cytosol] + pitavastatin-M3 [cytosol] → ADP [cytosol] + H+ [cytosol] + Pi [cytosol] + pitavastatin-M3 [extracellular]
   Genes: ABCG2 Closed in the default model.

125. efflux of rosuvastatin-5S-lactone into bile
   ATP [cytosol] + H2O [cytosol] + rosuvastatin-5S-lactone [cytosol] → ADP [cytosol] + H+ [cytosol] + Pi [cytosol] + rosuvastatin-5S-lactone [extracellular]
   Genes: ABCG2 Closed in the default model.

126. conversion of lactone to open acid form of rosuvastatin, EC 3.1.1.81
   2 H2O + rosuvastatin-5S-lactone → 2 H+ + rosuvastatin  (cytosol)
   Genes: PON3
   Evidence: PMID 14693307, 11256847, 22108655, 11950779, 15801541

127. efflux of rosuvastatin by BCRP from the enterocytes into lumen
   ATP [cytosol] + H2O [cytosol] + rosuvastatin [cytosol] → ADP [cytosol] + H+ [cytosol] + Pi [cytosol] + rosuvastatin [extracellular]
   Genes: ABCG2 Closed in the default model.

128. uptake of rosuvastatin by enterocytes
   HCO3- [cytosol] + rosuvastatin [extracellular] → HCO3- [extracellular] + rosuvastatin [cytosol]
   Genes: SLCO1A2 or SLCO2B1 Closed in the default model.

129. uptake of 2-hydroxy-atorvastatin-acid into hepatocytes
   HCO3- [cytosol] + 2-hydroxy-atorvastatin-acid / ortho-hydroxy-atorvastatin acid [extracellular] ⇌ HCO3- [extracellular] + 2-hydroxy-atorvastatin-acid / ortho-hydroxy-atorvastatin acid [cytosol]
   Genes: SLCO1B1 or SLCO2B1

130. uptake of 2-hydroxy-atorvastatin-lactone into hepatocytes
   HCO3- [cytosol] + 2-hydroxy-atorvastatin-lactone / ortho-hydroxy-atorvastatin lactone [extracellular] ⇌ HCO3- [extracellular] + 2-hydroxy-atorvastatin-lactone / ortho-hydroxy-atorvastatin lactone [cytosol]
   Genes: SLCO1B1 or SLCO2B1

131. uptake of 3-alpha-5-beta-dihydroxy pravastatin by hepatocytes
   HCO3- [cytosol] + 3'-alpha,5'beta-dihydroxy-pravastatin / 3'-alpha5'beta6'beta-trihydroxy pravastatin [extracellular] ⇌ HCO3- [extracellular] + 3'-alpha,5'beta-dihydroxy-pravastatin / 3'-alpha5'beta6'beta-trihydroxy pravastatin [cytosol]
   Genes: SLCO1B1 or SLCO2B1
   Evidence: PMID 17177112

132. uptake of 3-hydroxy pravastatin by hepatocytes
   HCO3- [cytosol] + 3'-S-hydroxy-pravastatin [extracellular] ⇌ HCO3- [extracellular] + 3'-S-hydroxy-pravastatin [cytosol]
   Genes: SLCO1B1 or SLCO2B1
   Evidence: PMID 17177112

133. uptake of 3-alpha-iso-pravastatin by hepatocytes
   HCO3- [cytosol] + 3-alpha-iso-pravastatin [extracellular] ⇌ HCO3- [extracellular] + 3-alpha-iso-pravastatin [cytosol]
   Genes: SLCO1B1 or SLCO2B1
   Evidence: PMID 17177112

134. uptake of 4-hydroxy-atorvastatin-acid into hepatocytes
   HCO3- [cytosol] + 4-hydroxy-atorvastatin-acid / para-hydroxy-atorvastatin acid [extracellular] ⇌ HCO3- [extracellular] + 4-hydroxy-atorvastatin-acid / para-hydroxy-atorvastatin acid [cytosol]
   Genes: SLCO1B1 or SLCO2B1

135. uptake of 4-hydroxy-atorvastatin-lactone into hepatocytes
   HCO3- [cytosol] + 4-hydroxy-atorvastatin-lactone / para-hydroxy-atorvastatin lactone [extracellular] ⇌ HCO3- [extracellular] + 4-hydroxy-atorvastatin-lactone / para-hydroxy-atorvastatin lactone [cytosol]
   Genes: SLCO1B1 or SLCO2B1

136. uptake of 6-epi-pravastatin by hepatocytes
   HCO3- [cytosol] + 6-epipravastatin [extracellular] ⇌ HCO3- [extracellular] + 6-epipravastatin [cytosol]
   Genes: SLCO1B1 or SLCO2B1
   Evidence: PMID 17177112

137. uptake of atorvastatin by enterocytes
   HCO3- [cytosol] + atorvastatin-acid [extracellular] ⇌ HCO3- [extracellular] + atorvastatin-acid [cytosol]
   Genes: SLCO2B1

138. uptake of atorvastatin-lactone into hepatocytes
   HCO3- [cytosol] + atorvastatin-lactone [extracellular] ⇌ HCO3- [extracellular] + atorvastatin-lactone [cytosol]
   Genes: SLCO1B1 or SLCO2B1

139. uptake of fluvastatin by enterocytes
   HCO3- [cytosol] + fluvastatin [extracellular] ⇌ HCO3- [extracellular] + fluvastatin [cytosol]
   Genes: SLCO2B1

140. uptake of pravastatin by enterocytes
   HCO3- [cytosol] + pravastatin [extracellular] ⇌ HCO3- [extracellular] + pravastatin [cytosol]
   Genes: SLCO2B1
   Evidence: PMID 12724351

141. uptake of simvastatin by hepatocytes
   HCO3- [cytosol] + simvastatin lactone form [extracellular] ⇌ HCO3- [extracellular] + simvastatin lactone form [cytosol]
   Genes: SLCO1B1
   Evidence: PMID 21245207, 19785645, 21942630

142. efflux of simvastatin by P-gp from the enterocytes into lumen, EC 3.6.3.44
   ATP [cytosol] + H2O [cytosol] + simvastatin lactone form [cytosol] → ADP [cytosol] + H+ [cytosol] + Pi [cytosol] + simvastatin lactone form [extracellular]
   Genes: ABCB1
   Evidence: PMID 15616150

Subsystem: Drug metabolism